Oscillatoria-nigro-viridis (paromita98/RECONSTRUCTION-OF-GENOME-SCALE-METABOLIC-MODEL): fluoroacetate degradation
Organism: an organism or community that the file does not name
3 reactions.

1. Chloroacetic acid halidohydrolase (rxn03599_c0), EC 3.8.1.3
   H2O + Chloroacetic acid <=> H+ + Glycolate + Cl-  (cytosol)
   KEGG R05287; MetaNetX MNXR109458

2. rxn02050 (rxn02050_c0), EC 3.8.1.3
   H+ + Glycolate + F- <=> H2O + HFA  (cytosol)
   KEGG R02857; MetaNetX MNXR107779

3. Haloacetate halidohydrolase (rxn06154_c0), EC 3.8.1.3
   H2O + Haloacetate <=> H+ + Glycolate + Halide  (cytosol)
   MetaNetX MNXR107447